agita_genomic (mishakula-group/Dechloromonas_agitata_GSM): arachidonate metabolites biosynthesis
Organism: an organism or community that the file does not name
9 reactions and 1 gene.

1. Phosphatidylcholine 2-acylhydrolase, EC 3.1.1.4
   H2O-c0 + Lecithin-c0 <=> H+-c0 + Carboxylic acid-c0 + 2-Lysolecithin  (cytosol)
   Genes: NZ_KI912532_1_2505450_2504419
   KEGG R01313, R01315; MetaNetX MNXR106918

2. Plasmenylethanolamine 2-acylhydrolase, EC 3.1.1.4
   H2O-c0 + Plasmenylethanolamine <=> H+-c0 + Carboxylic acid-c0 + 1-Alkenylglycerophosphoethanolamine  (cytosol)
   Genes: NZ_KI912532_1_2505450_2504419
   KEGG R07379; MetaNetX MNXR111036

3. Plasmanylcholine 2-acylhydrolase, EC 3.1.1.4
   H2O-c0 + 1-Radyl-2-acyl-sn-glycero-3-phosphocholine <=> H+-c0 + Carboxylic acid-c0 + 1-Alkyl-sn-glycero-3-phosphocholine-c0  (cytosol)
   Genes: NZ_KI912532_1_2505450_2504419
   MetaNetX MNXR111044

4. Plasmenylcholine 2-acylhydrolase, EC 3.1.1.4
   H2O-c0 + Plasmenylcholine <=> H+-c0 + Carboxylic acid-c0 + 1-Alkenylglycerophosphocholine  (cytosol)
   Genes: NZ_KI912532_1_2505450_2504419
   KEGG R03107; MetaNetX MNXR107951

5. Plasmenylcholine 2-acylhydrolase, EC 3.1.1.4
   H2O-c0 + Plasmenylcholine <=> H+-c0 + Alkanate + 1-Alkenylglycerophosphocholine  (cytosol)
   Genes: NZ_KI912532_1_2505450_2504419
   KEGG R03107; MetaNetX MNXR107951

6. Phospholipase A2 (phosphatidate, n-C14:0) (periplasm), EC 3.1.1.4
   H2O-c0 + 1,2-ditetradecanoyl-sn-glycerol 3-phosphate-c0 => 2 H+-c0 + Myristic acid + 1-tetradecanoyl-sn-glycerol 3-phosphate-c0  (cytosol)
   Genes: NZ_KI912532_1_2505450_2504419

7. Phospholipase A2 (phosphatidate, n-C18:0) (periplasm), EC 3.1.1.4
   H2O-c0 + 1,2-dioctadecanoyl-sn-glycerol 3-phosphate-c0 => 2 H+-c0 + ocdca-c0 + 1-octadecanoyl-sn-glycerol 3-phosphate-c0  (cytosol)
   Genes: NZ_KI912532_1_2505450_2504419

8. Phospholipase A2 (phosphatidylglycerol, n-C12:0) (periplasm), EC 3.1.1.4
   H2O-c0 + Phosphatidylglycerol didodecanoyl => H+-c0 + ddca + 1-Acyl-sn-glycero-3-phosphoglycerol dodecanoyl  (cytosol)
   Genes: NZ_KI912532_1_2505450_2504419

9. Phospholipase A2 (phosphatidylglycerol, n-C14:0) (periplasm), EC 3.1.1.4
   H2O-c0 + Phosphatidylglycerol ditetradecanoyl => H+-c0 + Myristic acid + 1-Acyl-sn-glycero-3-phosphoglycerol tetradecanoyl  (cytosol)
   Genes: NZ_KI912532_1_2505450_2504419